# Biosynthesis of amino acids - Bacillus subtilis subsp. subtilis JH642
KEGG pathway bsul01230
Organism: Bacillus subtilis subsp. subtilis JH642 (Prokaryotes > Bacteria > Bacilli > Bacillus)
Derived from the reference map by orthology, which does not show that the pathway is active here.
Class: Pathway map

This map presents a modular architecture of the biosynthesis pathways of twenty amino acids, which may be viewed as consisting of the core part and its extensions. The core part is the KEGG module for conversion of three-carbon compounds from glyceraldehyde-3P to pyruvate, together with the pathways around serine and glycine. This KEGG module is the most conserved one in the KEGG MODULE database and is found in almost all the completely sequenced genomes. The extensions are the pathways containing the reaction modules RM001, RM033, RM032, and RM002 for biosynthesis of branched-chain amino acids (left) and basic amino acids (bottom), and the pathways for biosynthesis of histidine and aromatic amino acids (top right). It is interesting to note that the so-called essential amino acids that cannot be synthesized in human and other organisms generally appear in these extensions. Furthermore, the bottom extension of basic amino acids appears to be most divergent containing multiple pathways for lysine biosynthesis and multiple gene sets for arginine biosynthesis.

Valine/isoleucine biosynthesis, pyruvate => valine / 2-oxobutanoate => isoleucine (module M00019, complete in this genome):
Step 1: Pyruvate => (S)-2-Acetolactate. (S)-2-Acetolactate + CO2 <=> 2 Pyruvate (R00226, EC 2.2.1.6). Catalysed by acetolactate synthase I/II/III large subunit: ilvB (BSUA_03018), alsS (BSUA_03834); acetolactate synthase I/III small subunit: ilvH (BSUA_03017).
Step 2: (S)-2-Acetolactate <=> 3-Hydroxy-3-methyl-2-oxobutanoic acid (R05071, EC 1.1.1.86). Catalysed by ketol-acid reductoisomerase: ilvC (BSUA_03016).
Step 3: 3-Hydroxy-3-methyl-2-oxobutanoic acid => (R)-2,3-Dihydroxy-3-methylbutanoate. (R)-2,3-Dihydroxy-3-methylbutanoate + NADP+ <=> 3-Hydroxy-3-methyl-2-oxobutanoic acid + NADPH + H+ (R04440, EC 1.1.1.86). Catalysed by ketol-acid reductoisomerase: ilvC.
  Alternative to steps 2-3: (S)-2-Acetolactate => (R)-2,3-Dihydroxy-3-methylbutanoate. (R)-2,3-Dihydroxy-3-methylbutanoate + NADP+ <=> (S)-2-Acetolactate + NADPH + H+ (R04439, EC 1.1.1.86). Catalysed by ketol-acid reductoisomerase: ilvC.
Step 4: (R)-2,3-Dihydroxy-3-methylbutanoate => 3-Methyl-2-oxobutanoic acid. (R)-2,3-Dihydroxy-3-methylbutanoate <=> 3-Methyl-2-oxobutanoic acid + H2O (R04441, EC 4.2.1.9). Catalysed by dihydroxy-acid dehydratase: ilvD (BSUA_02352).
Step 5: 3-Methyl-2-oxobutanoic acid <=> L-Valine. L-Valine + 2-Oxoglutarate <=> 3-Methyl-2-oxobutanoic acid + L-Glutamate (R01214, EC 2.6.1.42). Catalysed by branched-chain amino acid aminotransferase: ilvE (BSUA_00287), ilvK (BSUA_04094).
Step 6: New starting compound: 2-Oxobutanoate => (S)-2-Aceto-2-hydroxybutanoate. Pyruvate + 2-Oxobutanoate <=> (S)-2-Aceto-2-hydroxybutanoate + CO2 (R08648, EC 2.2.1.6). Catalysed by acetolactate synthase I/II/III large subunit: ilvB, alsS; acetolactate synthase I/III small subunit: ilvH.
Step 7: (S)-2-Aceto-2-hydroxybutanoate <=> (R)-3-Hydroxy-3-methyl-2-oxopentanoate (R05069, EC 1.1.1.86). Catalysed by ketol-acid reductoisomerase: ilvC.
Step 8: (R)-3-Hydroxy-3-methyl-2-oxopentanoate => (R)-2,3-Dihydroxy-3-methylpentanoate. (R)-2,3-Dihydroxy-3-methylpentanoate + NADP+ <=> (R)-3-Hydroxy-3-methyl-2-oxopentanoate + NADPH + H+ (R05068, EC 1.1.1.86). Catalysed by ketol-acid reductoisomerase: ilvC.
Step 9: (R)-2,3-Dihydroxy-3-methylpentanoate => (S)-3-Methyl-2-oxopentanoic acid. (R)-2,3-Dihydroxy-3-methylpentanoate <=> (S)-3-Methyl-2-oxopentanoic acid + H2O (R05070, EC 4.2.1.9). Catalysed by dihydroxy-acid dehydratase: ilvD.
Step 10: (S)-3-Methyl-2-oxopentanoic acid <=> L-Isoleucine. L-Isoleucine + 2-Oxoglutarate <=> (S)-3-Methyl-2-oxopentanoic acid + L-Glutamate (R02199, EC 2.6.1.42). Catalysed by branched-chain amino acid aminotransferase: ilvE, ilvK.

Lysine biosynthesis, acetyl-DAP pathway, aspartate => lysine (module M00525, complete in this genome):
Step 1: L-Aspartate => 4-Phospho-L-aspartate. ATP + L-Aspartate <=> ADP + 4-Phospho-L-aspartate (R00480, EC 2.7.2.4). Catalysed by aspartate kinase: yclM (BSUA_00430), dapG (BSUA_01808), lysC (BSUA_03035).
Step 2: 4-Phospho-L-aspartate => L-Aspartate 4-semialdehyde. L-Aspartate 4-semialdehyde + Orthophosphate + NADP+ <=> 4-Phospho-L-aspartate + NADPH + H+ (R02291, EC 1.2.1.11). Catalysed by aspartate-semialdehyde dehydrogenase: asd (BSUA_01807).
Step 3: L-Aspartate 4-semialdehyde => (2S,4S)-4-Hydroxy-2,3,4,5-tetrahydrodipicolinate. L-Aspartate 4-semialdehyde + Pyruvate <=> (2S,4S)-4-Hydroxy-2,3,4,5-tetrahydrodipicolinate + H2O (R10147, EC 4.3.3.7). Catalysed by 4-hydroxy-tetrahydrodipicolinate synthase: dapA (BSUA_01809).
Step 4: (2S,4S)-4-Hydroxy-2,3,4,5-tetrahydrodipicolinate => 2,3,4,5-Tetrahydrodipicolinate. 2,3,4,5-Tetrahydrodipicolinate + NAD+ + H2O <=> (2S,4S)-4-Hydroxy-2,3,4,5-tetrahydrodipicolinate + NADH + H+ (R04198, EC 1.17.1.8). Catalysed by 4-hydroxy-tetrahydrodipicolinate reductase: dapB (BSUA_02416). Alternatively: 2,3,4,5-Tetrahydrodipicolinate + NADP+ + H2O <=> (2S,4S)-4-Hydroxy-2,3,4,5-tetrahydrodipicolinate + NADPH + H+ (R04199, EC 1.17.1.8). Catalysed by 4-hydroxy-tetrahydrodipicolinate reductase: dapB.
Step 5: 2,3,4,5-Tetrahydrodipicolinate => N-Acetyl-L-2-amino-6-oxopimelate. 2,3,4,5-Tetrahydrodipicolinate + Acetyl-CoA + H2O <=> N-Acetyl-L-2-amino-6-oxopimelate + CoA (R04364, EC 2.3.1.89). Catalysed by tetrahydrodipicolinate N-acetyltransferase: dapH (BSUA_01545).
Step 6: N-Acetyl-L-2-amino-6-oxopimelate => N6-Acetyl-LL-2,6-diaminoheptanedioate. N6-Acetyl-LL-2,6-diaminoheptanedioate + 2-Oxoglutarate <=> N-Acetyl-L-2-amino-6-oxopimelate + L-Glutamate (R04467, EC 2.6.1.-). Catalysed by aminotransferase: patA (BSUA_01525).
Step 7: N6-Acetyl-LL-2,6-diaminoheptanedioate => LL-2,6-Diaminoheptanedioate. N6-Acetyl-LL-2,6-diaminoheptanedioate + H2O <=> Acetate + LL-2,6-Diaminoheptanedioate (R02733, EC 3.5.1.47). Catalysed by N-acetyldiaminopimelate deacetylase: dapL (BSUA_01546).
Step 8: LL-2,6-Diaminoheptanedioate <=> meso-2,6-Diaminoheptanedioate (R02735, EC 5.1.1.7). Catalysed by diaminopimelate epimerase: dapF (BSUA_03435).
Step 9: meso-2,6-Diaminoheptanedioate => L-Lysine. meso-2,6-Diaminoheptanedioate <=> L-Lysine + CO2 (R00451, EC 4.1.1.20). Catalysed by diaminopimelate decarboxylase: lysA (BSUA_02508).

Methionine biosynthesis, aspartate => homoserine => methionine (module M00017, complete in this genome):
Step 1: L-Aspartate => 4-Phospho-L-aspartate. Reaction R00480 (yclM, dapG, lysC), as in step 1 of module M00525.
Step 2: 4-Phospho-L-aspartate => L-Aspartate 4-semialdehyde. Reaction R02291 (asd), as in step 2 of module M00525.
Step 3: L-Aspartate 4-semialdehyde => L-Homoserine. L-Homoserine + NAD+ <=> L-Aspartate 4-semialdehyde + NADH + H+ (R01773, EC 1.1.1.3). Catalysed by homoserine dehydrogenase: hom (BSUA_03444). Alternatively: L-Homoserine + NADP+ <=> L-Aspartate 4-semialdehyde + NADPH + H+ (R01775, EC 1.1.1.3). Catalysed by homoserine dehydrogenase: hom.
Step 4: L-Homoserine => O-Succinyl-L-homoserine. Succinyl-CoA + L-Homoserine <=> CoA + O-Succinyl-L-homoserine (R01777, EC 2.3.1.46). Catalysed by homoserine O-succinyltransferase/O-acetyltransferase: metA (BSUA_02356).
Step 5: O-Succinyl-L-homoserine => L-Cystathionine. O-Succinyl-L-homoserine + L-Cysteine <=> L-Cystathionine + Succinate (R03260, EC 2.5.1.48). Catalysed by cystathionine gamma-synthase: metI (BSUA_01290).
Step 6: From the product of step 3: L-Homoserine => O-Phospho-L-homoserine. ATP + L-Homoserine <=> ADP + O-Phospho-L-homoserine (R01771, EC 2.7.1.39). Catalysed by homoserine kinase: thrB (BSUA_03442).
Step 7: O-Phospho-L-homoserine => L-Cystathionine. Reaction R13363. No gene is listed for this step.
Step 8: L-Cystathionine => L-Homocysteine. L-Cystathionine + H2O <=> L-Homocysteine + Ammonia + Pyruvate (R01286, EC 4.4.1.13). Catalysed by cysteine-S-conjugate beta-lyase: metC (BSUA_01291); cysteine-S-conjugate beta-lyase: patB (BSUA_03362).
Step 9: L-Homocysteine => L-Methionine. 5-Methyltetrahydrofolate + L-Homocysteine <=> Tetrahydrofolate + L-Methionine (R00946, EC 2.1.1.13). Catalysed by methionine synthase / methylenetetrahydrofolate reductase (NADH): yitJ (BSUA_01198). Alternatively: 5-Methyltetrahydropteroyltri-L-glutamate + L-Homocysteine <=> Tetrahydropteroyltri-L-glutamate + L-Methionine (R04405, EC 2.1.1.14). Catalysed by 5-methyltetrahydropteroyltriglutamate--homocysteine methyltransferase: metE (BSUA_01436).

Histidine biosynthesis, PRPP => histidine (module M00026, complete in this genome):
Step 1: 5-Phospho-alpha-D-ribose 1-diphosphate => 1-(5-Phospho-D-ribosyl)-ATP. 1-(5-Phospho-D-ribosyl)-ATP + Diphosphate <=> ATP + 5-Phospho-alpha-D-ribose 1-diphosphate (R01071, EC 2.4.2.17). Catalysed by ATP phosphoribosyltransferase: hisG (BSUA_03722); ATP phosphoribosyltransferase regulatory subunit: hisZ (BSUA_03723).
Step 2: 1-(5-Phospho-D-ribosyl)-ATP => Phosphoribosyl-AMP. 1-(5-Phospho-D-ribosyl)-ATP + H2O <=> Phosphoribosyl-AMP + Diphosphate (R04035, EC 3.6.1.31). Catalysed by phosphoribosyl-AMP cyclohydrolase / phosphoribosyl-ATP pyrophosphohydrolase: hisI (BSUA_03716).
Step 3: Phosphoribosyl-AMP => 5-(5-Phospho-D-ribosylaminoformimino)-1-(5-phosphoribosyl)-imidazole-4-carboxamide. Phosphoribosyl-AMP + H2O <=> 5-(5-Phospho-D-ribosylaminoformimino)-1-(5-phosphoribosyl)-imidazole-4-carboxamide (R04037, EC 3.5.4.19). Catalysed by phosphoribosyl-AMP cyclohydrolase / phosphoribosyl-ATP pyrophosphohydrolase: hisI.
Step 4: 5-(5-Phospho-D-ribosylaminoformimino)-1-(5-phosphoribosyl)-imidazole-4-carboxamide <=> N-(5'-Phospho-D-1'-ribulosylformimino)-5-amino-1-(5''-phospho-D-ribosyl)-4-imidazolecarboxamide (R04640, EC 5.3.1.16). Catalysed by phosphoribosylformimino-5-aminoimidazole carboxamide ribotide isomerase: hisA (BSUA_03718).
Step 5: N-(5'-Phospho-D-1'-ribulosylformimino)-5-amino-1-(5''-phospho-D-ribosyl)-4-imidazolecarboxamide => D-erythro-1-(Imidazol-4-yl)glycerol 3-phosphate. N-(5'-Phospho-D-1'-ribulosylformimino)-5-amino-1-(5''-phospho-D-ribosyl)-4-imidazolecarboxamide + L-Glutamine <=> D-erythro-1-(Imidazol-4-yl)glycerol 3-phosphate + 1-(5'-Phosphoribosyl)-5-amino-4-imidazolecarboxamide + L-Glutamate (R04558, EC 4.3.2.10). Catalysed by imidazole glycerol-phosphate synthase subunit HisF: hisF (BSUA_03717); imidazole glycerol-phosphate synthase subunit HisH: hisH (BSUA_03719).
Step 6: D-erythro-1-(Imidazol-4-yl)glycerol 3-phosphate => 3-(Imidazol-4-yl)-2-oxopropyl phosphate. D-erythro-1-(Imidazol-4-yl)glycerol 3-phosphate <=> 3-(Imidazol-4-yl)-2-oxopropyl phosphate + H2O (R03457, EC 4.2.1.19). Catalysed by imidazoleglycerol-phosphate dehydratase: hisB (BSUA_03720).
Step 7: 3-(Imidazol-4-yl)-2-oxopropyl phosphate => L-Histidinol phosphate. L-Histidinol phosphate + 2-Oxoglutarate <=> 3-(Imidazol-4-yl)-2-oxopropyl phosphate + L-Glutamate (R03243, EC 2.6.1.9). Catalysed by histidinol-phosphate aminotransferase: hisC (BSUA_02429).
Step 8: L-Histidinol phosphate => L-Histidinol. L-Histidinol phosphate + H2O <=> L-Histidinol + Orthophosphate (R03013, EC 3.1.3.15). Catalysed by histidinol-phosphatase (PHP family): hisJ (BSUA_03152).
Step 9: L-Histidinol => L-Histidinal. L-Histidinol + NAD+ <=> L-Histidinal + NADH + H+ (R03012, EC 1.1.1.23). Catalysed by histidinol dehydrogenase: hisD (BSUA_03721).
Step 10: L-Histidinal => L-Histidine. L-Histidinal + H2O + NAD+ <=> L-Histidine + NADH + H+ (R01163, EC 1.1.1.23). Catalysed by histidinol dehydrogenase: hisD.

Shikimate pathway, phosphoenolpyruvate + erythrose-4P => chorismate (module M00022, complete in this genome):
Step 1: Phosphoenolpyruvate + D-Erythrose 4-phosphate => 2-Dehydro-3-deoxy-D-arabino-heptonate 7-phosphate. Phosphoenolpyruvate + D-Erythrose 4-phosphate + H2O <=> 2-Dehydro-3-deoxy-D-arabino-heptonate 7-phosphate + Orthophosphate (R01826, EC 2.5.1.54). Catalysed by 3-deoxy-7-phosphoheptulonate synthase / chorismate mutase: aroA (BSUA_03167).
Step 2: 2-Dehydro-3-deoxy-D-arabino-heptonate 7-phosphate => 3-Dehydroquinate. 2-Dehydro-3-deoxy-D-arabino-heptonate 7-phosphate <=> 3-Dehydroquinate + Orthophosphate (R03083, EC 4.2.3.4). Catalysed by 3-dehydroquinate synthase: aroB (BSUA_02437).
Step 3: 3-Dehydroquinate => 3-Dehydroshikimate. 3-Dehydroquinate <=> 3-Dehydroshikimate + H2O (R03084, EC 4.2.1.10). Catalysed by 3-dehydroquinate dehydratase I: aroC (BSUA_02477); 3-dehydroquinate dehydratase II: yqhS (BSUA_02622).
Step 4: 3-Dehydroshikimate => Shikimate. Shikimate + NADP+ <=> 3-Dehydroshikimate + NADPH + H+ (R02413, EC 1.1.1.25). Catalysed by shikimate dehydrogenase: aroD (BSUA_02744).
Step 5: Shikimate => Shikimate 3-phosphate. ATP + Shikimate <=> ADP + Shikimate 3-phosphate (R02412, EC 2.7.1.71). Catalysed by shikimate kinase: aroK (BSUA_00364).
Step 6: Shikimate 3-phosphate => 5-O-(1-Carboxyvinyl)-3-phosphoshikimate. Phosphoenolpyruvate + Shikimate 3-phosphate <=> Orthophosphate + 5-O-(1-Carboxyvinyl)-3-phosphoshikimate (R03460, EC 2.5.1.19). Catalysed by 3-phosphoshikimate 1-carboxyvinyltransferase: aroE (BSUA_02427).
Step 7: 5-O-(1-Carboxyvinyl)-3-phosphoshikimate => Chorismate. 5-O-(1-Carboxyvinyl)-3-phosphoshikimate <=> Chorismate + Orthophosphate (R01714, EC 4.2.3.5). Catalysed by chorismate synthase: aroF (BSUA_02438).

Glycolysis, core module involving three-carbon compounds (module M00002, complete in this genome):
Step 1: Glycerone phosphate <=> D-Glyceraldehyde 3-phosphate. D-Glyceraldehyde 3-phosphate <=> Glycerone phosphate (R01015, EC 5.3.1.1). Catalysed by triosephosphate isomerase (TIM): tpiA (BSUA_03620).
Step 2: D-Glyceraldehyde 3-phosphate <=> 3-Phospho-D-glyceroyl phosphate. D-Glyceraldehyde 3-phosphate + Orthophosphate + NAD+ <=> 3-Phospho-D-glyceroyl phosphate + NADH + H+ (R01061, EC 1.2.1.12, 1.2.1.59). Catalysed by glyceraldehyde 3-phosphate dehydrogenase (phosphorylating): gapA (BSUA_03622); glyceraldehyde-3-phosphate dehydrogenase (NAD(P)+) (phosphorylating): gapB (BSUA_03090). Alternatively: D-Glyceraldehyde 3-phosphate + Orthophosphate + NADP+ <=> 3-Phospho-D-glyceroyl phosphate + NADPH + H+ (R01063, EC 1.2.1.59). Catalysed by glyceraldehyde-3-phosphate dehydrogenase (NAD(P)+) (phosphorylating): gapB.
Step 3: 3-Phospho-D-glyceroyl phosphate <=> 3-Phospho-D-glycerate. ATP + 3-Phospho-D-glycerate <=> ADP + 3-Phospho-D-glyceroyl phosphate (R01512, EC 2.7.2.3). Catalysed by phosphoglycerate kinase: pgk (BSUA_03621).
Step 4: 3-Phospho-D-glycerate <=> 2-Phospho-D-glycerate. 2-Phospho-D-glycerate <=> 3-Phospho-D-glycerate (R01518, EC 5.4.2.12). Catalysed by 2,3-bisphosphoglycerate-independent phosphoglycerate mutase: pgm (BSUA_03619).
Step 5: 2-Phospho-D-glycerate <=> Phosphoenolpyruvate. 2-Phospho-D-glycerate <=> Phosphoenolpyruvate + H2O (R00658, EC 4.2.1.11). Catalysed by enolase 1/2/3: eno (BSUA_03618).
Step 6: Phosphoenolpyruvate => Pyruvate. ATP + Pyruvate <=> ADP + Phosphoenolpyruvate (R00200, EC 2.7.1.40). Catalysed by pyruvate kinase: pyk (BSUA_03106).

Ornithine biosynthesis, glutamate => ornithine (module M00028, complete in this genome):
Step 1: L-Glutamate => N-Acetyl-L-glutamate. Acetyl-CoA + L-Glutamate <=> CoA + N-Acetyl-L-glutamate (R00259, EC 2.3.1.1). Catalysed by glutamate N-acetyltransferase / amino-acid N-acetyltransferase: argJ (BSUA_01219); N-acetylglutamate synthase: yobR (BSUA_02052).
Step 2: N-Acetyl-L-glutamate => N-Acetyl-L-glutamate 5-phosphate. ATP + N-Acetyl-L-glutamate <=> ADP + N-Acetyl-L-glutamate 5-phosphate (R02649, EC 2.7.2.8). Catalysed by acetylglutamate kinase: argB (BSUA_01220).
Step 3: N-Acetyl-L-glutamate 5-phosphate => N-Acetyl-L-glutamate 5-semialdehyde. N-Acetyl-L-glutamate 5-semialdehyde + Orthophosphate + NADP+ <=> N-Acetyl-L-glutamate 5-phosphate + NADPH + H+ (R03443, EC 1.2.1.38). Catalysed by N-acetyl-gamma-glutamyl-phosphate reductase: argC (BSUA_01218).
Step 4: N-Acetyl-L-glutamate 5-semialdehyde => N-Acetylornithine. N-Acetylornithine + 2-Oxoglutarate <=> N-Acetyl-L-glutamate 5-semialdehyde + L-Glutamate (R02283, EC 2.6.1.11). Catalysed by acetylornithine/N-succinyldiaminopimelate aminotransferase: argD (BSUA_01221).
Step 5: N-Acetylornithine => L-Ornithine. N-Acetylornithine + H2O <=> Acetate + L-Ornithine (R00669, EC 3.5.1.16). Catalysed by acetylornithine deacetylase: yodQ (BSUA_02123). Alternatively: N-Acetylornithine + L-Glutamate <=> L-Ornithine + N-Acetyl-L-glutamate (R02282, EC 2.3.1.35). Catalysed by glutamate N-acetyltransferase / amino-acid N-acetyltransferase: argJ.

Cysteine biosynthesis, methionine => cysteine (module M00609, complete in this genome):
Step 1: L-Methionine => S-Adenosyl-L-methionine. Orthophosphate + Diphosphate + S-Adenosyl-L-methionine <=> ATP + L-Methionine + H2O (R00177, EC 2.5.1.6). Catalysed by S-adenosylmethionine synthetase: metK (BSUA_03245).
Step 2: S-Adenosyl-L-methionine <=> S-Adenosyl-L-homocysteine (R10404, EC 2.1.1.-). Catalysed by putative AdoMet-dependent methyltransferase: yrrT (BSUA_02910).
Step 3: S-Adenosyl-L-homocysteine => S-Ribosyl-L-homocysteine. S-Adenosyl-L-homocysteine + H2O <=> S-Ribosyl-L-homocysteine + Adenine (R00194, EC 3.2.2.9). Catalysed by adenosylhomocysteine nucleosidase: mtnN (BSUA_02909).
Step 4: S-Ribosyl-L-homocysteine => L-Homocysteine. S-Ribosyl-L-homocysteine <=> (S)-4,5-Dihydroxypentane-2,3-dione + L-Homocysteine (R01291, EC 4.4.1.21). Catalysed by S-ribosylhomocysteine lyase: luxS (BSUA_03257).
Step 5: L-Homocysteine => L-Cystathionine. O-Acetyl-L-serine + L-Homocysteine <=> L-Cystathionine + Acetate (R10305, EC 2.5.1.134). Catalysed by cystathionine beta-synthase (O-acetyl-L-serine): mccA (BSUA_02908).
Step 6: L-Cystathionine => L-Cysteine. L-Cystathionine + H2O <=> L-Cysteine + Ammonia + 2-Oxobutanoate (R01001, EC 4.4.1.1). Catalysed by cystathionine gamma-lyase / homocysteine desulfhydrase: mccB (BSUA_02907).

Pentose phosphate pathway, non-oxidative phase, fructose-6P => ribose-5P (module M00007, complete in this genome):
Step 1: D-Fructose 6-phosphate + D-Glyceraldehyde 3-phosphate <=> D-Erythrose 4-phosphate + D-Xylulose 5-phosphate (R01067, EC 2.2.1.1). Catalysed by transketolase: tkt (BSUA_01925).
Step 2: D-Erythrose 4-phosphate + D-Fructose 6-phosphate <=> Sedoheptulose 7-phosphate + D-Glyceraldehyde 3-phosphate. Sedoheptulose 7-phosphate + D-Glyceraldehyde 3-phosphate <=> D-Erythrose 4-phosphate + D-Fructose 6-phosphate (R08575, EC 2.2.1.2). Catalysed by transaldolase: tal (BSUA_03946).
Step 3: Sedoheptulose 7-phosphate + D-Glyceraldehyde 3-phosphate <=> D-Ribose 5-phosphate + D-Xylulose 5-phosphate (R01641, EC 2.2.1.1). Catalysed by transketolase: tkt.
Step 4: D-Xylulose 5-phosphate <=> D-Ribulose 5-phosphate. D-Ribulose 5-phosphate <=> D-Xylulose 5-phosphate (R01529, EC 5.1.3.1). Catalysed by ribulose-phosphate 3-epimerase: rpe (BSUA_01710).
Step 5: D-Ribulose 5-phosphate <=> D-Ribose 5-phosphate. D-Ribose 5-phosphate <=> D-Ribulose 5-phosphate (R01056, EC 5.3.1.6). Catalysed by ribose 5-phosphate isomerase B: ywlF (BSUA_03927).

Formaldehyde assimilation, ribulose monophosphate pathway (module M00345, complete in this genome):
Step 1: D-Ribulose 5-phosphate + Formaldehyde <=> D-arabino-Hex-3-ulose 6-phosphate (R05338, EC 4.1.2.43). Catalysed by 3-hexulose-6-phosphate synthase: hxlA (BSUA_00396).
Step 2: D-arabino-Hex-3-ulose 6-phosphate <=> D-Fructose 6-phosphate (R05339, EC 5.3.1.27). Catalysed by 6-phospho-3-hexuloisomerase: hxlB (BSUA_00395).
Step 3: D-Fructose 6-phosphate <=> D-Fructose 1,6-bisphosphate. ATP + D-Fructose 6-phosphate <=> ADP + D-Fructose 1,6-bisphosphate (R00756, EC 2.7.1.11). Catalysed by 6-phosphofructokinase 1: pfkA (BSUA_03107).
Step 4: D-Fructose 1,6-bisphosphate <=> D-Glyceraldehyde 3-phosphate. D-Fructose 1,6-bisphosphate <=> Glycerone phosphate + D-Glyceraldehyde 3-phosphate (R01068, EC 4.1.2.13). Catalysed by fructose-bisphosphate aldolase, class II: fbaA (BSUA_03947).

Serine biosynthesis, glycerate-3P => serine (module M00020, complete in this genome):
Step 1: 3-Phospho-D-glycerate <=> 3-Phosphonooxypyruvate. 3-Phospho-D-glycerate + NAD+ <=> 3-Phosphonooxypyruvate + NADH + H+ (R01513, EC 1.1.1.95). Catalysed by D-3-phosphoglycerate dehydrogenase / 2-oxoglutarate reductase: yoaD (BSUA_01995), serA (BSUA_02476).
Step 2: 3-Phosphonooxypyruvate <=> O-Phospho-L-serine. O-Phospho-L-serine + 2-Oxoglutarate <=> 3-Phosphonooxypyruvate + L-Glutamate (R04173, EC 2.6.1.52). Catalysed by phosphoserine aminotransferase: serC (BSUA_01099).
Step 3: O-Phospho-L-serine => L-Serine. O-Phospho-L-serine + H2O <=> L-Serine + Orthophosphate (R00582, EC 3.1.3.3). Catalysed by phosphoserine phosphatase: ysaA (BSUA_03082).

Citrate cycle, first carbon oxidation, oxaloacetate => 2-oxoglutarate (module M00010, complete in this genome):
Step 1: Oxaloacetate + Acetyl-CoA => Citrate. Citrate + CoA <=> Acetyl-CoA + H2O + Oxaloacetate (R00351, EC 2.3.3.1, 2.3.3.5). Catalysed by citrate synthase: citA (BSUA_01039), mmgD (BSUA_02588), citZ (BSUA_03102).
Step 2: Citrate => Isocitrate. Citrate <=> cis-Aconitate + H2O (R01325, EC 4.2.1.3). Catalysed by aconitate hydratase: citB (BSUA_01936). Then: Isocitrate <=> cis-Aconitate + H2O (R01900, EC 4.2.1.3). Catalysed by aconitate hydratase: citB. Alternatively: Citrate <=> Isocitrate (R01324, EC 4.2.1.3). Catalysed by aconitate hydratase: citB.
Step 3: Isocitrate => 2-Oxoglutarate. Isocitrate + NADP+ <=> Oxalosuccinate + NADPH + H+ (R01899, EC 1.1.1.42). Catalysed by isocitrate dehydrogenase: icd (BSUA_03101). Then: Oxalosuccinate <=> 2-Oxoglutarate + CO2 (R00268, EC 1.1.1.42). Catalysed by isocitrate dehydrogenase: icd. Alternatively: Isocitrate + NADP+ <=> 2-Oxoglutarate + CO2 + NADPH + H+ (R00267, EC 1.1.1.42). Catalysed by isocitrate dehydrogenase: icd.

Proline biosynthesis, glutamate => proline (module M00015, complete in this genome):
Step 1: L-Glutamate => L-Glutamyl 5-phosphate. ATP + L-Glutamate <=> ADP + L-Glutamyl 5-phosphate (R00239, EC 2.7.2.11). Catalysed by glutamate 5-kinase: proB (BSUA_01429), proJ (BSUA_01986).
Step 2: L-Glutamyl 5-phosphate => L-Glutamate 5-semialdehyde. L-Glutamate 5-semialdehyde + Orthophosphate + NADP+ <=> L-Glutamyl 5-phosphate + NADPH + H+ (R03313, EC 1.2.1.41). Catalysed by glutamate-5-semialdehyde dehydrogenase: proA (BSUA_01430).
Step 3: L-Glutamate 5-semialdehyde => (S)-1-Pyrroline-5-carboxylate. L-Glutamate 5-semialdehyde <=> (S)-1-Pyrroline-5-carboxylate + H2O (R03314). Non-enzymatic.
Step 4: (S)-1-Pyrroline-5-carboxylate => L-Proline. L-Proline + NADP+ <=> (S)-1-Pyrroline-5-carboxylate + NADPH + H+ (R01251, EC 1.5.1.2). Catalysed by pyrroline-5-carboxylate reductase: proG (BSUA_01408), proH (BSUA_01987), proI (BSUA_02553).

Arginine biosynthesis, ornithine => arginine (module M00844, complete in this genome):
Step 1: Carbamoyl phosphate + L-Ornithine => L-Citrulline. Carbamoyl phosphate + L-Ornithine <=> Orthophosphate + L-Citrulline (R01398, EC 2.1.3.3). Catalysed by ornithine carbamoyltransferase: argF (BSUA_01224).
Step 2: L-Citrulline + L-Aspartate => N-(L-Arginino)succinate. ATP + L-Citrulline + L-Aspartate <=> AMP + Diphosphate + N-(L-Arginino)succinate (R01954, EC 6.3.4.5). Catalysed by argininosuccinate synthase: argG (BSUA_03135).
Step 3: N-(L-Arginino)succinate => L-Arginine + Fumarate. N-(L-Arginino)succinate <=> Fumarate + L-Arginine (R01086, EC 4.3.2.1). Catalysed by argininosuccinate lyase: argH (BSUA_03134).

Cysteine biosynthesis, serine => cysteine (module M00021, complete in this genome):
Step 1: L-Serine => O-Acetyl-L-serine. L-Serine + Acetyl-CoA <=> O-Acetyl-L-serine + CoA (R00586, EC 2.3.1.30). Catalysed by serine O-acetyltransferase: cysE (BSUA_00121).
Step 2: O-Acetyl-L-serine + Hydrogen sulfide => L-Cysteine. O-Acetyl-L-serine + Hydrogen sulfide <=> L-Cysteine + Acetate (R00897, EC 2.5.1.47). Catalysed by cysteine synthase: cysK (BSUA_00086), ytkP (BSUA_03188).

Lysine biosynthesis, succinyl-DAP pathway, aspartate => lysine (module M00016, partly present):
Step 1: L-Aspartate => 4-Phospho-L-aspartate. Reaction R00480 (yclM, dapG, lysC), as in step 1 of module M00525.
Step 2: 4-Phospho-L-aspartate => L-Aspartate 4-semialdehyde. Reaction R02291 (asd), as in step 2 of module M00525.
Step 3: L-Aspartate 4-semialdehyde => (2S,4S)-4-Hydroxy-2,3,4,5-tetrahydrodipicolinate. Reaction R10147 (dapA), as in step 3 of module M00525.
Step 4: (2S,4S)-4-Hydroxy-2,3,4,5-tetrahydrodipicolinate => 2,3,4,5-Tetrahydrodipicolinate. Reaction R04198 (dapB), as in step 4 of module M00525. Alternatively: Reaction R04199 (dapB), as in step 4 of module M00525.
Step 5: 2,3,4,5-Tetrahydrodipicolinate => N-Succinyl-2-L-amino-6-oxoheptanedioate. Reaction R04365. No gene is listed for this step.
Step 6: N-Succinyl-2-L-amino-6-oxoheptanedioate => N-Succinyl-LL-2,6-diaminoheptanedioate. N-Succinyl-LL-2,6-diaminoheptanedioate + 2-Oxoglutarate <=> N-Succinyl-2-L-amino-6-oxoheptanedioate + L-Glutamate (R04475, EC 2.6.1.17). Catalysed by acetylornithine/N-succinyldiaminopimelate aminotransferase: argD.
Step 7: N-Succinyl-LL-2,6-diaminoheptanedioate => LL-2,6-Diaminoheptanedioate. N-Succinyl-LL-2,6-diaminoheptanedioate + H2O <=> Succinate + LL-2,6-Diaminoheptanedioate (R02734, EC 3.5.1.18). Catalysed by succinyl-diaminopimelate desuccinylase: ytjP (BSUA_03189).
Step 8: LL-2,6-Diaminoheptanedioate => meso-2,6-Diaminoheptanedioate. Reaction R02735 (dapF), as in step 8 of module M00525.
Step 9: meso-2,6-Diaminoheptanedioate => L-Lysine. Reaction R00451 (lysA), as in step 9 of module M00525.

Tryptophan biosynthesis, chorismate => tryptophan (module M00023, partly present):
Step 1: Chorismate => Anthranilate. Chorismate + Ammonia <=> Anthranilate + Pyruvate + H2O (R00985, EC 4.1.3.27). Catalysed by anthranilate synthase component I: trpE (BSUA_02435). Alternatively: Chorismate + L-Glutamine <=> Anthranilate + Pyruvate + L-Glutamate (R00986, EC 4.1.3.27). Catalysed by anthranilate synthase component I: trpE.
Step 2: Anthranilate => N-(5-Phospho-D-ribosyl)anthranilate. N-(5-Phospho-D-ribosyl)anthranilate + Diphosphate <=> Anthranilate + 5-Phospho-alpha-D-ribose 1-diphosphate (R01073, EC 2.4.2.18). Catalysed by anthranilate phosphoribosyltransferase: trpD (BSUA_02434).
Step 3: N-(5-Phospho-D-ribosyl)anthranilate <=> 1-(2-Carboxyphenylamino)-1-deoxy-D-ribulose 5-phosphate (R03509, EC 5.3.1.24). Catalysed by phosphoribosylanthranilate isomerase: trpF (BSUA_02432).
Step 4: 1-(2-Carboxyphenylamino)-1-deoxy-D-ribulose 5-phosphate => Indoleglycerol phosphate. 1-(2-Carboxyphenylamino)-1-deoxy-D-ribulose 5-phosphate <=> Indoleglycerol phosphate + CO2 + H2O (R03508, EC 4.1.1.48). Catalysed by indole-3-glycerol phosphate synthase: trpC (BSUA_02433).
Step 5: Indoleglycerol phosphate => L-Tryptophan. L-Serine + Indoleglycerol phosphate <=> L-Tryptophan + D-Glyceraldehyde 3-phosphate + H2O (R02722, EC 4.2.1.20). Catalysed by tryptophan synthase alpha chain: trpA (BSUA_02430); tryptophan synthase beta chain: trpB (BSUA_02431).

Phenylalanine biosynthesis, chorismate => phenylpyruvate => phenylalanine (module M00024, partly present):
Step 1: Chorismate <=> Prephenate (R01715, EC 5.4.99.5). Catalysed by chorismate mutase: aroH (BSUA_02436); chorismate mutase: yszB (BSUA_02977); 3-deoxy-7-phosphoheptulonate synthase / chorismate mutase: aroA.
Step 2: Prephenate => Phenylpyruvate. Prephenate <=> Phenylpyruvate + H2O + CO2 (R01373, EC 4.2.1.51). Catalysed by prephenate dehydratase: pheA (BSUA_02976).
Step 3: Phenylpyruvate => L-Phenylalanine. L-Phenylalanine + 2-Oxoglutarate <=> Phenylpyruvate + L-Glutamate (R00694, EC 2.6.1.1, 2.6.1.9). Catalysed by aspartate aminotransferase: aspB (BSUA_02404); histidinol-phosphate aminotransferase: hisC; aspartate aminotransferase: yhdR (BSUA_01052).

Tyrosine biosynthesis, chorismate => HPP => tyrosine (module M00025, partly present):
Step 1: Chorismate => Prephenate. Reaction R01715 (aroH, yszB, aroA), as in step 1 of module M00024.
Step 2: Prephenate => 3-(4-Hydroxyphenyl)pyruvate. Prephenate + NAD+ <=> 3-(4-Hydroxyphenyl)pyruvate + CO2 + NADH + H+ (R01728, EC 1.3.1.12). Catalysed by prephenate dehydrogenase: tyrA (BSUA_02428).
Step 3: 3-(4-Hydroxyphenyl)pyruvate => L-Tyrosine. L-Tyrosine + 2-Oxoglutarate <=> 3-(4-Hydroxyphenyl)pyruvate + L-Glutamate (R00734, EC 2.6.1.1, 2.6.1.9). Catalysed by aspartate aminotransferase: aspB; histidinol-phosphate aminotransferase: hisC; aspartate aminotransferase: yhdR.

Isoleucine biosynthesis, pyruvate => 2-oxobutanoate (module M00535, partly present):
Step 1: Pyruvate => (R)-2-Methylmalate. Reaction R07399. No gene is listed for this step.
Step 2: (R)-2-Methylmalate => 2-Methylmaleate. (R)-2-Methylmalate <=> 2-Methylmaleate + H2O (R03896, EC 4.2.1.35). Catalysed by 3-isopropylmalate/(R)-2-methylmalate dehydratase large subunit: leuC (BSUA_03013); 3-isopropylmalate/(R)-2-methylmalate dehydratase small subunit: leuD (BSUA_03012).
Step 3: 2-Methylmaleate => D-erythro-3-Methylmalate. 2-Methylmaleate + H2O <=> D-erythro-3-Methylmalate (R03898, EC 4.2.1.35). Catalysed by 3-isopropylmalate/(R)-2-methylmalate dehydratase large subunit: leuC; 3-isopropylmalate/(R)-2-methylmalate dehydratase small subunit: leuD.
Step 4: D-erythro-3-Methylmalate => 2-Oxobutanoate. 2-Oxobutanoate + CO2 + NADH + H+ <=> D-erythro-3-Methylmalate + NAD+ (R00994, EC 1.1.1.85). Catalysed by 3-isopropylmalate dehydrogenase: leuB (BSUA_03014).

Further reactions:
  N-Acetyl-L-citrulline => L-Citrulline. N-Acetyl-L-citrulline + H2O <=> Acetate + L-Citrulline (R09107, EC 3.5.1.16). Catalysed by acetylornithine deacetylase: yodQ.
  L-Threonine => 2-Oxobutanoate. L-Threonine <=> 2-Oxobutanoate + Ammonia (R00996, EC 4.3.1.19). Catalysed by threonine dehydratase: ilvA (BSUA_02342).
  L-Arginine => L-Ornithine + Urea. L-Arginine + H2O <=> L-Ornithine + Urea (R00551, EC 3.5.3.1). Catalysed by arginase: argI (BSUA_04279).
  O-Phospho-L-homoserine => L-Threonine. O-Phospho-L-homoserine + H2O <=> L-Threonine + Orthophosphate (R01466, EC 4.2.3.1). Catalysed by threonine synthase: thrC (BSUA_03443).
  L-Arogenate => L-Phenylalanine. L-Arogenate <=> L-Phenylalanine + H2O + CO2 (R00691, EC 4.2.1.51). Catalysed by prephenate dehydratase: pheA.
  D-Ribose 5-phosphate => 5-Phospho-alpha-D-ribose 1-diphosphate. ATP + D-Ribose 5-phosphate <=> AMP + 5-Phospho-alpha-D-ribose 1-diphosphate (R01049, EC 2.7.6.1). Catalysed by ribose-phosphate pyrophosphokinase: prs (BSUA_00062).
  Pyruvate => Oxaloacetate. ATP + Pyruvate + HCO3- <=> ADP + Orthophosphate + Oxaloacetate (R00344, EC 6.4.1.1). Catalysed by pyruvate carboxylase: pycA (BSUA_01615).
  3-Methyl-2-oxobutanoic acid => alpha-Isopropylmalate. alpha-Isopropylmalate + CoA <=> Acetyl-CoA + 3-Methyl-2-oxobutanoic acid + H2O (R01213, EC 2.3.3.13). Catalysed by 2-isopropylmalate synthase: leuA (BSUA_03015).
  alpha-Isopropylmalate => (2R,3S)-3-Isopropylmalate. (2R,3S)-3-Isopropylmalate <=> alpha-Isopropylmalate (R10170, EC 4.2.1.33). Catalysed by 3-isopropylmalate/(R)-2-methylmalate dehydratase large subunit: leuC; 3-isopropylmalate/(R)-2-methylmalate dehydratase small subunit: leuD.
  (2R,3S)-3-Isopropylmalate => 4-Methyl-2-oxopentanoate. (2R,3S)-3-Isopropylmalate + NAD+ <=> 4-Methyl-2-oxopentanoate + CO2 + NADH + H+ (R10052, EC 1.1.1.85). Catalysed by 3-isopropylmalate dehydrogenase: leuB.
  L-Aspartate <=> Oxaloacetate. L-Aspartate + 2-Oxoglutarate <=> Oxaloacetate + L-Glutamate (R00355, EC 2.6.1.1). Catalysed by aspartate aminotransferase: aspB; aspartate aminotransferase: yhdR.
  L-Aspartate => L-Asparagine. ATP + L-Aspartate + L-Glutamine + H2O <=> AMP + Diphosphate + L-Asparagine + L-Glutamate (R00578, EC 6.3.5.4). Catalysed by asparagine synthase (glutamine-hydrolysing): asnO (BSUA_01176), asnB (BSUA_03244), asnH (BSUA_04234).
  L-Glutamate => L-Glutamine. ATP + L-Glutamate + Ammonia <=> ADP + Orthophosphate + L-Glutamine (R00253, EC 6.3.1.2). Catalysed by glutamine synthetase: glnA (BSUA_01877).
  L-Glutamine => L-Glutamate. 2 L-Glutamate + NADP+ <=> L-Glutamine + 2-Oxoglutarate + NADPH + H+ (R00114, EC 1.4.1.13). Catalysed by glutamate synthase (NADPH) large chain: gltA (BSUA_01984); glutamate synthase (NADPH) small chain: gltB (BSUA_01983).
  Glycine <=> L-Serine. 5,10-Methylenetetrahydrofolate + Glycine + H2O <=> Tetrahydrofolate + L-Serine (R00945, EC 2.1.2.1). Catalysed by glycine hydroxymethyltransferase: glyA (BSUA_03925).
  L-Serine => Pyruvate. L-Serine <=> Pyruvate + Ammonia (R00220, EC 4.3.1.17, 4.3.1.19). Catalysed by L-serine dehydratase: sdaAB (BSUA_01716), sdaAA (BSUA_01717); threonine dehydratase: ilvA.
  (S)-1-Pyrroline-5-carboxylate => L-Proline. L-Proline + NAD+ <=> (S)-1-Pyrroline-5-carboxylate + NADH + H+ (R01248, EC 1.5.1.2). Catalysed by pyrroline-5-carboxylate reductase: proG, proH, proI.
  O-Phospho-L-serine => L-Cysteine. O-Phospho-L-serine + Hydrogen sulfide <=> L-Cysteine + Orthophosphate (R07274, EC 2.5.1.47). Catalysed by cysteine synthase: cysK, ytkP.
  L-Histidinol => L-Histidine. L-Histidinol + 2 NAD+ + H2O <=> L-Histidine + 2 NADH + 2 H+ (R01158, EC 1.1.1.23). Catalysed by histidinol dehydrogenase: hisD.
  L-Leucine <=> 4-Methyl-2-oxopentanoate. L-Leucine + 2-Oxoglutarate <=> 4-Methyl-2-oxopentanoate + L-Glutamate (R01090, EC 2.6.1.42). Catalysed by branched-chain amino acid aminotransferase: ilvE, ilvK.

Modules complete in this genome:
  Valine/isoleucine biosynthesis, pyruvate => valine / 2-oxobutanoate => isoleucine (M00019)
  Serine biosynthesis, glycerate-3P => serine (M00020)
  Cysteine biosynthesis, serine => cysteine (M00021)
  Shikimate pathway, phosphoenolpyruvate + erythrose-4P => chorismate (M00022)
  Histidine biosynthesis, PRPP => histidine (M00026)
  Ornithine biosynthesis, glutamate => ornithine (M00028)
  Formaldehyde assimilation, ribulose monophosphate pathway (M00345)
  Citrate cycle, first carbon oxidation, oxaloacetate => 2-oxoglutarate (M00010)
  Glycolysis, core module involving three-carbon compounds (M00002)
  PRPP biosynthesis, ribose-5P => PRPP (M00005)
  Lysine biosynthesis, acetyl-DAP pathway, aspartate => lysine (M00525)
  Pentose phosphate pathway, non-oxidative phase, fructose-6P => ribose-5P (M00007)
  Proline biosynthesis, glutamate => proline (M00015)
  Methionine biosynthesis, aspartate => homoserine => methionine (M00017)
  Threonine biosynthesis, aspartate => homoserine => threonine (M00018)
  Isoleucine biosynthesis, threonine => 2-oxobutanoate => isoleucine (M00570)
  Leucine biosynthesis, 2-oxoisovalerate => 2-oxoisocaproate (M00432)
  Cysteine biosynthesis, methionine => cysteine (M00609)
  Arginine biosynthesis, ornithine => arginine (M00844)
